One subsystem of AGORA2 Staphylococcus aureus A8115, a genome-scale metabolic model of Staphylococcus aureus A8115, version 2.01: 6 reactions and 6 genes.

1. N-acetylglutamate synthase, EC 2.3.1.1
   Acetyl-CoA + L-glutamate => N-acetyl-L-glutamate(2-) + CoA + H+  (cytosol)
   Genes: 553573.3.1979_19_1.peg or 553573.3.1979_19_1.peg
   MetaNetX MNXR30582

2. Acetylornithine deacetylase, reversible, EC 3.5.1.14, 3.5.1.16
   N(2)-acetyl-L-ornithine + H2O <=> Acetate + Ornithine  (cytosol)
   Genes: 553573.3.1981.peg
   MetaNetX MNXR30607

3. ornithine carbamoyltransferase, EC 2.1.3.3
   Carbamoyl phosphate + Ornithine <=> L-citrulline + H+ + phosphate  (cytosol)
   Genes: 553573.3.1860_21.peg or 553573.3.2363_21.peg
   MetaNetX MNXR51003

4. N-acetyl-g-glutamyl-phosphate reductase, EC 1.2.1.38
   2-acetamido-5-oxopentanoate + NADP+ + phosphate <=> N-acetyl-L-gamma-glutamyl phosphate(3-) + H+ + NADPH  (cytosol)
   Genes: 553573.3.1978.peg
   MetaNetX MNXR571

5. Arginase, EC 3.5.3.1
   L-arginine + H2O => Ornithine + Urea  (cytosol)
   Genes: SAJG_RS07435
   Rhea 20572; KEGG R00551; MetaNetX MNXR95945

6. Spermidine Synthase, EC 2.5.1.16
   S-Adenosylmethioninamine + Putrescine => 5-Methylthioadenosine + H+ + Spermidine  (cytosol)
   KEGG R01920; MetaNetX MNXR95860

Subsystem: Urea cycle